1515746.3 (emmamglass/ProbioticsAndWomensHealth): Taurine and hypotaurine metabolism
Organism: Shewanella mangrovi
5 reactions and 6 genes.
The model file names no subsystems; reactions are grouped by the subsystem or pathway that their identifiers have in BiGG, VMH, KEGG or MetaCyc, so a group may be only a fragment of its pathway.
The model names genes by KEGG entries, such as salg:BS332_16380. These are probably homologs, not this organism's own genes.

reaction | equation | compartment | EC | gene rule | PMID
Acetyl-Coa:Phosphate Acetyltransferase | Phosphate + Acetyl-CoA ⇌ Acetylphosphate + CoA | cytosol | 2.3.1.8 | salg:BS332_16380 | -
Acetate Kinase (Ec:2.7.2.1) | ATP + Acetate ⇌ ADP + Acetylphosphate | cytosol | 2.7.2.1, 2.7.2.15 | salg:BS332_16385 or achr:C2U31_11105 | -
3-Sulfino-L-alanine carboxy-lyase | 3-Sulfinoalanine + H+ → Hypotaurine + CO2 | cytosol | 4.1.1.15, 4.1.1.29 | gme:Gmet_1644 | -
3-Sulfo-L-Alanine Carboxy-Lyase (Taurine-Forming) | L-Cysteate + H+ → Taurine + CO2 | cytosol | 4.1.1.-, 4.1.1.15, 4.1.1.29 | gme:Gmet_1644 | -
(5-L-Glutamyl)-Peptide:Taurine 5-Glutamyltransferase | (5-L-Glutamyl)-peptide + Taurine ⇌ 5-Glutamyl-taurine + Peptide | cytosol | 2.3.2.2 | shm:Shewmr7_0609 or dda:Dd703_2481 | -

Genes: salg:BS332_16380, gme:Gmet_1644, shm:Shewmr7_0609, dda:Dd703_2481, salg:BS332_16385, achr:C2U31_11105